Biosynthesis of nucleotide sugars - Pseudomonas solani PSBB082
KEGG pathway psob01250
Organism: Pseudomonas solani PSBB082 (Prokaryotes > Bacteria > other Gammaproteobacteria > Pseudomonas)
The steps and any description are KEGG's general ones. This genome's genes are matched to them by orthology.
Only part of this genome's gene assignments is listed here.
Class: Pathway map

UDP-MurNAc biosynthesis, Fru-6P => UDP-MurNAc (module M00995, complete in this genome)
1. D-Fructose 6-phosphate => D-Glucosamine 6-phosphate. L-Glutamine + D-Fructose 6-phosphate <=> L-Glutamate + D-Glucosamine 6-phosphate (R00768, EC 2.6.1.16). Catalysed by glutamine---fructose-6-phosphate transaminase (isomerizing): glmS (ACSC9U_25360).
2. D-Glucosamine 6-phosphate => alpha-D-Glucosamine 1-phosphate. Reaction R02060.
3. alpha-D-Glucosamine 1-phosphate => N-Acetyl-alpha-D-glucosamine 1-phosphate. Acetyl-CoA + alpha-D-Glucosamine 1-phosphate <=> CoA + N-Acetyl-alpha-D-glucosamine 1-phosphate (R05332, EC 2.3.1.157). Catalysed by bifunctional UDP-N-acetylglucosamine pyrophosphorylase / glucosamine-1-phosphate N-acetyltransferase: glmU (ACSC9U_25370).
4. N-Acetyl-alpha-D-glucosamine 1-phosphate => UDP-N-acetyl-alpha-D-glucosamine. UTP + N-Acetyl-alpha-D-glucosamine 1-phosphate <=> Diphosphate + UDP-N-acetyl-alpha-D-glucosamine (R00416, EC 2.7.7.23). Catalysed by bifunctional UDP-N-acetylglucosamine pyrophosphorylase / glucosamine-1-phosphate N-acetyltransferase: glmU.
5. UDP-N-acetyl-alpha-D-glucosamine => UDP-N-acetyl-3-(1-carboxyvinyl)-D-glucosamine. Phosphoenolpyruvate + UDP-N-acetyl-alpha-D-glucosamine <=> UDP-N-acetyl-3-(1-carboxyvinyl)-D-glucosamine + Orthophosphate (R00660, EC 2.5.1.7). Catalysed by UDP-N-acetylglucosamine 1-carboxyvinyltransferase: murA (ACSC9U_19820).
6. UDP-N-acetyl-3-(1-carboxyvinyl)-D-glucosamine => UDP-N-acetylmuramate. Reaction R03191 or R03192.

Further reactions
- dTDP-glucose => dTDP-4-oxo-6-deoxy-D-glucose. dTDP-glucose <=> dTDP-4-oxo-6-deoxy-D-glucose + H2O (R06513, EC 4.2.1.46). Catalysed by dTDP-glucose 4,6-dehydratase: rfbB (ACSC9U_23670).
- 3-Deoxy-D-manno-octulosonate => CMP-3-deoxy-D-manno-octulosonate. CTP + 3-Deoxy-D-manno-octulosonate <=> Diphosphate + CMP-3-deoxy-D-manno-octulosonate (R03351, EC 2.7.7.38). Catalysed by 3-deoxy-manno-octulosonate cytidylyltransferase (CMP-KDO synthetase): kdsB (ACSC9U_16190).

Modules complete in this genome
- UDP-GlcNAc biosynthesis, prokaryotes, Fru-6P => UDP-GlcNAc (M00909)
- UDP-MurNAc biosynthesis, Fru-6P => UDP-MurNAc (M00995)
